A KEGG organism pathway
Organism: Pirellulimonas nuda (Prokaryotes > Bacteria > Planctomycetota > Pirellulimonas) (part 1 of 3)
Projected from a reference pathway through KEGG orthologs, so not all of it need apply to this organism.

## Reaction sequence 1
1) Pyruvate <=> (S)-2-Acetolactate. (S)-2-Acetolactate + CO2 <=> 2 Pyruvate (R00226, EC 2.2.1.6). Catalysed by acetolactate synthase I/II/III large subunit: ilvB (Pla175_00270), budB (Pla175_01210); acetolactate synthase I/III small subunit: ilvH (Pla175_05770).
2) (S)-2-Acetolactate <=> 3-Hydroxy-3-methyl-2-oxobutanoic acid (R05071, EC 1.1.1.86). Catalysed by ketol-acid reductoisomerase: ilvC (Pla175_05780).
3) 3-Hydroxy-3-methyl-2-oxobutanoic acid <=> (R)-2,3-Dihydroxy-3-methylbutanoate. (R)-2,3-Dihydroxy-3-methylbutanoate + NADP+ <=> 3-Hydroxy-3-methyl-2-oxobutanoic acid + NADPH + H+ (R04440, EC 1.1.1.86). Catalysed by ketol-acid reductoisomerase: ilvC.
Alternative to steps 2-3: (S)-2-Acetolactate => (R)-2,3-Dihydroxy-3-methylbutanoate. (R)-2,3-Dihydroxy-3-methylbutanoate + NADP+ <=> (S)-2-Acetolactate + NADPH + H+ (R04439, EC 1.1.1.86). Catalysed by ketol-acid reductoisomerase: ilvC.
4) (R)-2,3-Dihydroxy-3-methylbutanoate <=> 3-Methyl-2-oxobutanoic acid. (R)-2,3-Dihydroxy-3-methylbutanoate <=> 3-Methyl-2-oxobutanoic acid + H2O (R04441, EC 4.2.1.9). Catalysed by dihydroxy-acid dehydratase: ilvD (Pla175_16980).
5) 3-Methyl-2-oxobutanoic acid <=> L-Valine. L-Valine + 2-Oxoglutarate <=> 3-Methyl-2-oxobutanoic acid + L-Glutamate (R01214, EC 2.6.1.42). Catalysed by branched-chain amino acid aminotransferase: ilvE (Pla175_36120).
6) New starting compound: 2-Oxobutanoate <=> (S)-2-Aceto-2-hydroxybutanoate. Pyruvate + 2-Oxobutanoate <=> (S)-2-Aceto-2-hydroxybutanoate + CO2 (R08648, EC 2.2.1.6). Catalysed by acetolactate synthase I/II/III large subunit: ilvB, budB; acetolactate synthase I/III small subunit: ilvH.
7) (S)-2-Aceto-2-hydroxybutanoate <=> (R)-3-Hydroxy-3-methyl-2-oxopentanoate (R05069, EC 1.1.1.86). Catalysed by ketol-acid reductoisomerase: ilvC.
8) (R)-3-Hydroxy-3-methyl-2-oxopentanoate <=> (R)-2,3-Dihydroxy-3-methylpentanoate. (R)-2,3-Dihydroxy-3-methylpentanoate + NADP+ <=> (R)-3-Hydroxy-3-methyl-2-oxopentanoate + NADPH + H+ (R05068, EC 1.1.1.86). Catalysed by ketol-acid reductoisomerase: ilvC.
9) (R)-2,3-Dihydroxy-3-methylpentanoate <=> (S)-3-Methyl-2-oxopentanoic acid. (R)-2,3-Dihydroxy-3-methylpentanoate <=> (S)-3-Methyl-2-oxopentanoic acid + H2O (R05070, EC 4.2.1.9). Catalysed by dihydroxy-acid dehydratase: ilvD.
10) (S)-3-Methyl-2-oxopentanoic acid <=> L-Isoleucine. L-Isoleucine + 2-Oxoglutarate <=> (S)-3-Methyl-2-oxopentanoic acid + L-Glutamate (R02199, EC 2.6.1.42). Catalysed by branched-chain amino acid aminotransferase: ilvE.

## Reaction sequence 2
1) 5-Phospho-alpha-D-ribose 1-diphosphate <=> 1-(5-Phospho-D-ribosyl)-ATP. 1-(5-Phospho-D-ribosyl)-ATP + Diphosphate <=> ATP + 5-Phospho-alpha-D-ribose 1-diphosphate (R01071, EC 2.4.2.17). Catalysed by ATP phosphoribosyltransferase: hisG (Pla175_39820).
2) 1-(5-Phospho-D-ribosyl)-ATP <=> Phosphoribosyl-AMP. 1-(5-Phospho-D-ribosyl)-ATP + H2O <=> Phosphoribosyl-AMP + Diphosphate (R04035, EC 3.6.1.31). Catalysed by phosphoribosyl-ATP pyrophosphohydrolase: hisE (Pla175_39830).
3) Phosphoribosyl-AMP <=> 5-(5-Phospho-D-ribosylaminoformimino)-1-(5-phosphoribosyl)-imidazole-4-carboxamide. Phosphoribosyl-AMP + H2O <=> 5-(5-Phospho-D-ribosylaminoformimino)-1-(5-phosphoribosyl)-imidazole-4-carboxamide (R04037, EC 3.5.4.19). Catalysed by phosphoribosyl-AMP cyclohydrolase: Pla175_46550.
4) 5-(5-Phospho-D-ribosylaminoformimino)-1-(5-phosphoribosyl)-imidazole-4-carboxamide <=> N-(5'-Phospho-D-1'-ribulosylformimino)-5-amino-1-(5''-phospho-D-ribosyl)-4-imidazolecarboxamide (R04640, EC 5.3.1.16). Catalysed by phosphoribosylformimino-5-aminoimidazole carboxamide ribotide isomerase: hisA (Pla175_14360).
5) N-(5'-Phospho-D-1'-ribulosylformimino)-5-amino-1-(5''-phospho-D-ribosyl)-4-imidazolecarboxamide <=> D-erythro-1-(Imidazol-4-yl)glycerol 3-phosphate. N-(5'-Phospho-D-1'-ribulosylformimino)-5-amino-1-(5''-phospho-D-ribosyl)-4-imidazolecarboxamide + L-Glutamine <=> D-erythro-1-(Imidazol-4-yl)glycerol 3-phosphate + 1-(5'-Phosphoribosyl)-5-amino-4-imidazolecarboxamide + L-Glutamate (R04558, EC 4.3.2.10). Catalysed by imidazole glycerol-phosphate synthase subunit HisF: hisF (Pla175_02010); imidazole glycerol-phosphate synthase subunit HisH: hisH1 (Pla175_14370).
6) D-erythro-1-(Imidazol-4-yl)glycerol 3-phosphate <=> 3-(Imidazol-4-yl)-2-oxopropyl phosphate. D-erythro-1-(Imidazol-4-yl)glycerol 3-phosphate <=> 3-(Imidazol-4-yl)-2-oxopropyl phosphate + H2O (R03457, EC 4.2.1.19). Catalysed by imidazoleglycerol-phosphate dehydratase: hisB (Pla175_11490).
7) 3-(Imidazol-4-yl)-2-oxopropyl phosphate <=> L-Histidinol phosphate. L-Histidinol phosphate + 2-Oxoglutarate <=> 3-(Imidazol-4-yl)-2-oxopropyl phosphate + L-Glutamate (R03243, EC 2.6.1.9). Catalysed by histidinol-phosphate aminotransferase: hisC (Pla175_18350).
8) L-Histidinol phosphate <=> L-Histidinol. L-Histidinol phosphate + H2O <=> L-Histidinol + Orthophosphate (R03013, EC 3.1.3.15). Catalysed by histidinol-phosphatase: hisN (Pla175_20460).
9) L-Histidinol <=> L-Histidinal. L-Histidinol + NAD+ <=> L-Histidinal + NADH + H+ (R03012, EC 1.1.1.23). Catalysed by histidinol dehydrogenase: hisD (Pla175_18340).
10) L-Histidinal <=> L-Histidine. L-Histidinal + H2O + NAD+ <=> L-Histidine + NADH + H+ (R01163, EC 1.1.1.23). Catalysed by histidinol dehydrogenase: hisD.

## Reaction sequence 3
1) L-Aspartate <=> 4-Phospho-L-aspartate. ATP + L-Aspartate <=> ADP + 4-Phospho-L-aspartate (R00480, EC 2.7.2.4). Catalysed by aspartate kinase: lysC (Pla175_41080).
2) 4-Phospho-L-aspartate <=> L-Aspartate 4-semialdehyde. L-Aspartate 4-semialdehyde + Orthophosphate + NADP+ <=> 4-Phospho-L-aspartate + NADPH + H+ (R02291, EC 1.2.1.11). Catalysed by aspartate-semialdehyde dehydrogenase: asd2 (Pla175_17270).
3) L-Aspartate 4-semialdehyde <=> (2S,4S)-4-Hydroxy-2,3,4,5-tetrahydrodipicolinate. L-Aspartate 4-semialdehyde + Pyruvate <=> (2S,4S)-4-Hydroxy-2,3,4,5-tetrahydrodipicolinate + H2O (R10147, EC 4.3.3.7). Catalysed by 4-hydroxy-tetrahydrodipicolinate synthase: yagE_1 (Pla175_32060), dapA_2 (Pla175_32930), yagE_2 (Pla175_43570).
4) (2S,4S)-4-Hydroxy-2,3,4,5-tetrahydrodipicolinate <=> 2,3,4,5-Tetrahydrodipicolinate. 2,3,4,5-Tetrahydrodipicolinate + NAD+ + H2O <=> (2S,4S)-4-Hydroxy-2,3,4,5-tetrahydrodipicolinate + NADH + H+ (R04198, EC 1.17.1.8). Catalysed by 4-hydroxy-tetrahydrodipicolinate reductase: dapB (Pla175_11380). Alternatively: 2,3,4,5-Tetrahydrodipicolinate + NADP+ + H2O <=> (2S,4S)-4-Hydroxy-2,3,4,5-tetrahydrodipicolinate + NADPH + H+ (R04199, EC 1.17.1.8). Catalysed by 4-hydroxy-tetrahydrodipicolinate reductase: dapB.
5) 2,3,4,5-Tetrahydrodipicolinate <=> LL-2,6-Diaminoheptanedioate. LL-2,6-Diaminoheptanedioate + 2-Oxoglutarate <=> 2,3,4,5-Tetrahydrodipicolinate + L-Glutamate + H2O (R07613, EC 2.6.1.83). Catalysed by LL-diaminopimelate aminotransferase: dapL (Pla175_45900).
6) LL-2,6-Diaminoheptanedioate <=> meso-2,6-Diaminoheptanedioate (R02735, EC 5.1.1.7). Catalysed by diaminopimelate epimerase: dapF (Pla175_06990).
7) meso-2,6-Diaminoheptanedioate <=> L-Lysine. meso-2,6-Diaminoheptanedioate <=> L-Lysine + CO2 (R00451, EC 4.1.1.20). Catalysed by diaminopimelate decarboxylase: lysA_1 (Pla175_05230), lysA_2 (Pla175_29440).

## Reaction sequence 4
1) Phosphoenolpyruvate + D-Erythrose 4-phosphate <=> 2-Dehydro-3-deoxy-D-arabino-heptonate 7-phosphate. Phosphoenolpyruvate + D-Erythrose 4-phosphate + H2O <=> 2-Dehydro-3-deoxy-D-arabino-heptonate 7-phosphate + Orthophosphate (R01826, EC 2.5.1.54). Catalysed by 3-deoxy-7-phosphoheptulonate synthase: aroF_2 (Pla175_18300), aroF_3 (Pla175_40800).
2) 2-Dehydro-3-deoxy-D-arabino-heptonate 7-phosphate <=> 3-Dehydroquinate. 2-Dehydro-3-deoxy-D-arabino-heptonate 7-phosphate <=> 3-Dehydroquinate + Orthophosphate (R03083, EC 4.2.3.4). Catalysed by 3-dehydroquinate synthase: aroB (Pla175_05040).
3) 3-Dehydroquinate <=> 3-Dehydroshikimate. 3-Dehydroquinate <=> 3-Dehydroshikimate + H2O (R03084, EC 4.2.1.10). Catalysed by 3-dehydroquinate dehydratase / shikimate dehydrogenase: aroE_2 (Pla175_14430).
4) 3-Dehydroshikimate <=> Shikimate. Shikimate + NADP+ <=> 3-Dehydroshikimate + NADPH + H+ (R02413, EC 1.1.1.25). Catalysed by 3-dehydroquinate dehydratase / shikimate dehydrogenase: aroE_2.
5) Shikimate <=> Shikimate 3-phosphate. ATP + Shikimate <=> ADP + Shikimate 3-phosphate (R02412, EC 2.7.1.71). Catalysed by shikimate kinase: aroL (Pla175_14410).
6) Shikimate 3-phosphate <=> 5-O-(1-Carboxyvinyl)-3-phosphoshikimate. Phosphoenolpyruvate + Shikimate 3-phosphate <=> Orthophosphate + 5-O-(1-Carboxyvinyl)-3-phosphoshikimate (R03460, EC 2.5.1.19). Catalysed by 3-phosphoshikimate 1-carboxyvinyltransferase: aroA (Pla175_20780).
7) 5-O-(1-Carboxyvinyl)-3-phosphoshikimate <=> Chorismate. 5-O-(1-Carboxyvinyl)-3-phosphoshikimate <=> Chorismate + Orthophosphate (R01714, EC 4.2.3.5). Catalysed by chorismate synthase: aroC (Pla175_06750).

## Reaction sequence 5
1) Chorismate <=> Anthranilate. Chorismate + Ammonia <=> Anthranilate + Pyruvate + H2O (R00985, EC 4.1.3.27). Catalysed by anthranilate synthase component I: trpE (Pla175_09610); anthranilate synthase component II: pabA_2 (Pla175_45060). Alternatively: Chorismate + L-Glutamine <=> Anthranilate + Pyruvate + L-Glutamate (R00986, EC 4.1.3.27). Catalysed by anthranilate synthase component I: trpE; anthranilate synthase component II: pabA_2.
2) Anthranilate <=> N-(5-Phospho-D-ribosyl)anthranilate. N-(5-Phospho-D-ribosyl)anthranilate + Diphosphate <=> Anthranilate + 5-Phospho-alpha-D-ribose 1-diphosphate (R01073, EC 2.4.2.18). Catalysed by anthranilate phosphoribosyltransferase: trpD (Pla175_10190).
3) N-(5-Phospho-D-ribosyl)anthranilate <=> 1-(2-Carboxyphenylamino)-1-deoxy-D-ribulose 5-phosphate (R03509, EC 5.3.1.24). Catalysed by phosphoribosylanthranilate isomerase: trpF (Pla175_45630).
4) 1-(2-Carboxyphenylamino)-1-deoxy-D-ribulose 5-phosphate <=> Indoleglycerol phosphate. 1-(2-Carboxyphenylamino)-1-deoxy-D-ribulose 5-phosphate <=> Indoleglycerol phosphate + CO2 + H2O (R03508, EC 4.1.1.48). Catalysed by indole-3-glycerol phosphate synthase: trpC (Pla175_42410).
5) Indoleglycerol phosphate <=> L-Tryptophan. L-Serine + Indoleglycerol phosphate <=> L-Tryptophan + D-Glyceraldehyde 3-phosphate + H2O (R02722, EC 4.2.1.20). Catalysed by tryptophan synthase alpha chain: trpA (Pla175_16900); tryptophan synthase beta chain: trpB (Pla175_16910).

## Reaction sequence 6
1) Ammonia <=> L-Glutamine. ATP + L-Glutamate + Ammonia <=> ADP + Orthophosphate + L-Glutamine (R00253, EC 6.3.1.2). Catalysed by glutamine synthetase: glnA_1 (Pla175_43900), glnA_2 (Pla175_44590).
2) L-Glutamine <=> Carbamoyl phosphate. 2 ATP + L-Glutamine + HCO3- + H2O <=> 2 ADP + Orthophosphate + L-Glutamate + Carbamoyl phosphate (R00575, EC 6.3.5.5). Catalysed by carbamoyl-phosphate synthase large subunit: carB (Pla175_49780); carbamoyl-phosphate synthase small subunit: carA (Pla175_50650).
3) Carbamoyl phosphate <=> L-Citrulline. Carbamoyl phosphate + L-Ornithine <=> Orthophosphate + L-Citrulline (R01398, EC 2.1.3.3). Catalysed by ornithine carbamoyltransferase: argF (Pla175_10810).
4) L-Citrulline <=> N-(L-Arginino)succinate. ATP + L-Citrulline + L-Aspartate <=> AMP + Diphosphate + N-(L-Arginino)succinate (R01954, EC 6.3.4.5). Catalysed by argininosuccinate synthase: argG (Pla175_18480).
5) N-(L-Arginino)succinate <=> L-Arginine. N-(L-Arginino)succinate <=> Fumarate + L-Arginine (R01086, EC 4.3.2.1). Catalysed by argininosuccinate lyase: Pla175_07210.
6) L-Arginine <=> CO2 + Ammonia. L-Arginine + 2 H2O <=> L-Ornithine + CO2 + 2 Ammonia (R13308, EC 3.5.3.27). Catalysed by arginine dihydrolase: Pla175_10070.

## Reaction sequence 7
1) 3-Methyl-2-oxobutanoic acid + Acetyl-CoA <=> alpha-Isopropylmalate. alpha-Isopropylmalate + CoA <=> Acetyl-CoA + 3-Methyl-2-oxobutanoic acid + H2O (R01213, EC 2.3.3.13). Catalysed by 2-isopropylmalate synthase: leuA_1 (Pla175_09250), leuA_2 (Pla175_44650).
2) alpha-Isopropylmalate <=> (2R,3S)-3-Isopropylmalate. alpha-Isopropylmalate <=> 2-Isopropylmaleate + H2O (R03968, EC 4.2.1.33). Catalysed by 3-isopropylmalate/(R)-2-methylmalate dehydratase large subunit: leuC (Pla175_10430); 3-isopropylmalate/(R)-2-methylmalate dehydratase small subunit: leuD (Pla175_10450). Then: (2R,3S)-3-Isopropylmalate <=> 2-Isopropylmaleate + H2O (R04001, EC 4.2.1.33). Catalysed by 3-isopropylmalate/(R)-2-methylmalate dehydratase large subunit: leuC; 3-isopropylmalate/(R)-2-methylmalate dehydratase small subunit: leuD.
3) (2R,3S)-3-Isopropylmalate => 4-Methyl-2-oxopentanoate. (2R,3S)-3-Isopropylmalate + NAD+ <=> (2S)-2-Isopropyl-3-oxosuccinate + NADH + H+ (R04426, EC 1.1.1.85). Catalysed by 3-isopropylmalate dehydrogenase: ttuC' (Pla175_09460), leuB (Pla175_46100). Then: 4-Methyl-2-oxopentanoate + CO2 <=> (2S)-2-Isopropyl-3-oxosuccinate (R01652). Non-enzymatic.

## Reaction sequence 8
1) L-Serine <=> O-Acetyl-L-serine. L-Serine + Acetyl-CoA <=> O-Acetyl-L-serine + CoA (R00586, EC 2.3.1.30). Catalysed by serine O-acetyltransferase: cysE (Pla175_09630).
2) O-Acetyl-L-serine + Hydrogen sulfide <=> L-Cysteine. O-Acetyl-L-serine + Hydrogen sulfide <=> L-Cysteine + Acetate (R00897, EC 2.5.1.47). Catalysed by cysteine synthase: cysK1 (Pla175_33220).

## Reaction sequence 9 (genes listed for only part of it)
1) L-Glutamate <=> L-Glutamyl-tRNA(Glu). tRNA(Glu) + L-Glutamate + ATP <=> L-Glutamyl-tRNA(Glu) + Diphosphate + AMP (R05578, EC 6.1.1.17). Catalysed by glutamyl-tRNA synthetase: gltX (Pla175_16480), Pla175_37160.
2) L-Glutamyl-tRNA(Glu) <=> (S)-4-Amino-5-oxopentanoate. L-Glutamyl-tRNA(Glu) + NADPH + H+ <=> (S)-4-Amino-5-oxopentanoate + tRNA(Glu) + NADP+ (R04109, EC 1.2.1.70). Catalysed by glutamyl-tRNA reductase: hemA (Pla175_07170).
3) (S)-4-Amino-5-oxopentanoate <=> 5-Aminolevulinate. 5-Aminolevulinate <=> (S)-4-Amino-5-oxopentanoate (R02272, EC 5.4.3.8). Catalysed by glutamate-1-semialdehyde 2,1-aminomutase: hemL_1 (Pla175_29240), hemL_2 (Pla175_32650).
4) 5-Aminolevulinate <=> Porphobilinogen. 2 5-Aminolevulinate <=> Porphobilinogen + 2 H2O (R00036, EC 4.2.1.24). Catalysed by porphobilinogen synthase: hemB (Pla175_34670).
5) Porphobilinogen <=> Hydroxymethylbilane. 4 Porphobilinogen + H2O <=> Hydroxymethylbilane + 4 Ammonia (R00084, EC 2.5.1.61). Catalysed by hydroxymethylbilane synthase: hemC (Pla175_37260).
6) Hydroxymethylbilane <=> Uroporphyrinogen III. Hydroxymethylbilane <=> Uroporphyrinogen III + H2O (R03165, EC 4.2.1.75). Catalysed by uroporphyrinogen III methyltransferase / synthase: nasF (Pla175_09740).
7) Uroporphyrinogen III <=> Coproporphyrinogen III. Uroporphyrinogen III <=> Coproporphyrinogen III + 4 CO2 (R03197, EC 4.1.1.37). Catalysed by uroporphyrinogen decarboxylase: hemE (Pla175_04530).
8) Coproporphyrinogen III <=> Protoporphyrinogen IX. Reaction R03220 or R06895. No gene is listed for this step.
9) Protoporphyrinogen IX <=> Protoporphyrin. Protoporphyrinogen IX + 3 Oxygen <=> Protoporphyrin + 3 Hydrogen peroxide (R03222, EC 1.3.3.4). Catalysed by protoporphyrinogen/coproporphyrinogen III oxidase: hemY_1 (Pla175_21640), hemY_2 (Pla175_32000).
10) Protoporphyrin <=> Heme. Protoporphyrin + Fe2+ <=> Heme + 2 H+ (R00310, EC 4.98.1.1). Catalysed by protoporphyrin/coproporphyrin ferrochelatase: hemH (Pla175_33630).

## Reaction sequence 10 (genes listed for only part of it)
1) GTP <=> 2,5-Diamino-6-(5-phospho-D-ribosylamino)pyrimidin-4(3H)-one. GTP + 4 H2O <=> Formate + 2,5-Diamino-6-(5-phospho-D-ribosylamino)pyrimidin-4(3H)-one + 2 Orthophosphate (R00425, EC 3.5.4.25). Catalysed by 3,4-dihydroxy 2-butanone 4-phosphate synthase / GTP cyclohydrolase II: ribBA (Pla175_49890).
2) 2,5-Diamino-6-(5-phospho-D-ribosylamino)pyrimidin-4(3H)-one <=> 5-Amino-6-(5'-phosphoribosylamino)uracil. 2,5-Diamino-6-(5-phospho-D-ribosylamino)pyrimidin-4(3H)-one + H2O <=> 5-Amino-6-(5'-phosphoribosylamino)uracil + Ammonia (R03459, EC 3.5.4.26). Catalysed by diaminohydroxyphosphoribosylaminopyrimidine deaminase / 5-amino-6-(5-phosphoribosylamino)uracil reductase: ribD (Pla175_42030).
3) 5-Amino-6-(5'-phosphoribosylamino)uracil <=> 5-Amino-6-(5'-phospho-D-ribitylamino)uracil. 5-Amino-6-(5'-phospho-D-ribitylamino)uracil + NADP+ <=> 5-Amino-6-(5'-phosphoribosylamino)uracil + NADPH + H+ (R03458, EC 1.1.1.193). Catalysed by diaminohydroxyphosphoribosylaminopyrimidine deaminase / 5-amino-6-(5-phosphoribosylamino)uracil reductase: ribD.
4) 5-Amino-6-(5'-phospho-D-ribitylamino)uracil <=> 5-Amino-6-(1-D-ribitylamino)uracil. Reaction R07280. No gene is listed for this step.
5) New starting compound: D-Ribulose 5-phosphate <=> L-3,4-Dihydroxybutan-2-one 4-phosphate. D-Ribulose 5-phosphate <=> L-3,4-Dihydroxybutan-2-one 4-phosphate + Formate (R07281, EC 4.1.99.12). Catalysed by 3,4-dihydroxy 2-butanone 4-phosphate synthase / GTP cyclohydrolase II: ribBA.
6) 5-Amino-6-(1-D-ribitylamino)uracil + L-3,4-Dihydroxybutan-2-one 4-phosphate <=> 6,7-Dimethyl-8-(D-ribityl)lumazine. 5-Amino-6-(1-D-ribitylamino)uracil + L-3,4-Dihydroxybutan-2-one 4-phosphate <=> 6,7-Dimethyl-8-(D-ribityl)lumazine + 2 H2O + Orthophosphate (R04457, EC 2.5.1.78). Catalysed by 6,7-dimethyl-8-ribityllumazine synthase: ribH (Pla175_20170).
7) 6,7-Dimethyl-8-(D-ribityl)lumazine <=> Riboflavin. 2 6,7-Dimethyl-8-(D-ribityl)lumazine <=> Riboflavin + 5-Amino-6-(1-D-ribitylamino)uracil (R00066, EC 2.5.1.9). Catalysed by riboflavin synthase: ribE (Pla175_11520).
8) Riboflavin <=> FMN. ATP + Riboflavin <=> ADP + FMN (R00549, EC 2.7.1.26). Catalysed by riboflavin kinase / FMN adenylyltransferase: ribF (Pla175_08170).
9) FMN <=> FAD. ATP + FMN <=> Diphosphate + FAD (R00161, EC 2.7.7.2). Catalysed by riboflavin kinase / FMN adenylyltransferase: ribF.

## Reaction sequence 11 (genes listed for only part of it)
1) D-Glyceraldehyde 3-phosphate + Pyruvate <=> 1-Deoxy-D-xylulose 5-phosphate. Pyruvate + D-Glyceraldehyde 3-phosphate <=> 1-Deoxy-D-xylulose 5-phosphate + CO2 (R05636, EC 2.2.1.7). Catalysed by 1-deoxy-D-xylulose-5-phosphate synthase: dxs_1 (Pla175_07050).
2) 1-Deoxy-D-xylulose 5-phosphate <=> 2-C-Methyl-D-erythritol 4-phosphate. 2-C-Methyl-D-erythritol 4-phosphate + NADP+ <=> 1-Deoxy-D-xylulose 5-phosphate + NADPH + H+ (R05688, EC 1.1.1.267). Catalysed by 1-deoxy-D-xylulose-5-phosphate reductoisomerase: dxr (Pla175_00490).
3) 2-C-Methyl-D-erythritol 4-phosphate <=> 4-(Cytidine 5'-diphospho)-2-C-methyl-D-erythritol. 2-C-Methyl-D-erythritol 4-phosphate + CTP <=> 4-(Cytidine 5'-diphospho)-2-C-methyl-D-erythritol + Diphosphate (R05633, EC 2.7.7.60). Catalysed by 2-C-methyl-D-erythritol 4-phosphate cytidylyltransferase: ispD (Pla175_32710).
4) 4-(Cytidine 5'-diphospho)-2-C-methyl-D-erythritol <=> 2-Phospho-4-(cytidine 5'-diphospho)-2-C-methyl-D-erythritol. 4-(Cytidine 5'-diphospho)-2-C-methyl-D-erythritol + ATP <=> 2-Phospho-4-(cytidine 5'-diphospho)-2-C-methyl-D-erythritol + ADP (R05634, EC 2.7.1.148). Catalysed by 4-diphosphocytidyl-2-C-methyl-D-erythritol kinase: ispE (Pla175_49190).
5) 2-Phospho-4-(cytidine 5'-diphospho)-2-C-methyl-D-erythritol <=> 2-C-Methyl-D-erythritol 2,4-cyclodiphosphate. 2-Phospho-4-(cytidine 5'-diphospho)-2-C-methyl-D-erythritol <=> 2-C-Methyl-D-erythritol 2,4-cyclodiphosphate + CMP (R05637, EC 4.6.1.12). Catalysed by 2-C-methyl-D-erythritol 2,4-cyclodiphosphate synthase: ispF (Pla175_12250).
6) 2-C-Methyl-D-erythritol 2,4-cyclodiphosphate <=> 1-Hydroxy-2-methyl-2-butenyl 4-diphosphate. 2-C-Methyl-D-erythritol 2,4-cyclodiphosphate + 2 Reduced ferredoxin <=> 1-Hydroxy-2-methyl-2-butenyl 4-diphosphate + H2O + 2 Oxidized ferredoxin (R08689, EC 1.17.7.1). Catalysed by (E)-4-hydroxy-3-methylbut-2-enyl-diphosphate synthase: ispG (Pla175_20710). Alternatively: 1-Hydroxy-2-methyl-2-butenyl 4-diphosphate + H2O + Oxidized flavodoxin <=> 2-C-Methyl-D-erythritol 2,4-cyclodiphosphate + Reduced flavodoxin (R10859, EC 1.17.7.3). Catalysed by (E)-4-hydroxy-3-methylbut-2-enyl-diphosphate synthase: ispG.
7) 1-Hydroxy-2-methyl-2-butenyl 4-diphosphate <=> Isopentenyl diphosphate. 1-Hydroxy-2-methyl-2-butenyl 4-diphosphate + 2 Reduced ferredoxin + 2 H+ <=> Isopentenyl diphosphate + 2 Oxidized ferredoxin + H2O (R05884, EC 1.17.7.4). Catalysed by 4-hydroxy-3-methylbut-2-en-1-yl diphosphate reductase: ispH (Pla175_15230).
8) Isopentenyl diphosphate <=> Dimethylallyl diphosphate. Reaction R01123. No gene is listed for this step.

## Reaction sequence 12 (genes listed for only part of it)
1) L-Glutamyl-tRNA(Glu) <=> (S)-4-Amino-5-oxopentanoate. Reaction R04109 (hemA), as in step 2 of reaction sequence 9.
2) (S)-4-Amino-5-oxopentanoate <=> 5-Aminolevulinate. Reaction R02272 (hemL_1, hemL_2), as in step 3 of reaction sequence 9.
3) 5-Aminolevulinate <=> Porphobilinogen. Reaction R00036 (hemB), as in step 4 of reaction sequence 9.
4) Porphobilinogen <=> Hydroxymethylbilane. Reaction R00084 (hemC), as in step 5 of reaction sequence 9.
5) Hydroxymethylbilane <=> Uroporphyrinogen III. Reaction R03165 (nasF), as in step 6 of reaction sequence 9.
6) Uroporphyrinogen III <=> Precorrin 2. 2 S-Adenosyl-L-methionine + Uroporphyrinogen III <=> 2 S-Adenosyl-L-homocysteine + Precorrin 2 (R03194, EC 2.1.1.107). Catalysed by uroporphyrinogen III methyltransferase / synthase: nasF.
7) Precorrin 2 <=> Sirohydrochlorin. Reaction R03947. No gene is listed for this step.
8) Sirohydrochlorin <=> Siroheme. Siroheme + 2 H+ <=> Fe2+ + Sirohydrochlorin (R02864, EC 4.99.1.4). Catalysed by sirohydrochlorin ferrochelatase: sirB (Pla175_33250).

## Reaction sequence 13 (genes listed for only part of it)
1) Acetyl-CoA + Oxaloacetate <=> Citrate. Citrate + CoA <=> Acetyl-CoA + H2O + Oxaloacetate (R00351, EC 2.3.3.1). Catalysed by citrate synthase: gltA2 (Pla175_02530).
2) Citrate <=> cis-Aconitate. Citrate <=> cis-Aconitate + H2O (R01325, EC 4.2.1.3). Catalysed by aconitate hydratase A / 2-methylisocitrate dehydratase: acn (Pla175_14330).
3) cis-Aconitate <=> Isocitrate. Isocitrate <=> cis-Aconitate + H2O (R01900, EC 4.2.1.3). Catalysed by aconitate hydratase A / 2-methylisocitrate dehydratase: acn.
4) Isocitrate <=> Glyoxylate. Reaction R00479. No gene is listed for this step.
5) Acetyl-CoA + Glyoxylate <=> (S)-Malate. (S)-Malate + CoA <=> Acetyl-CoA + H2O + Glyoxylate (R00472, EC 2.3.3.9). Catalysed by malate synthase: glcB_1 (Pla175_19040), glcB_2 (Pla175_19290).
6) (S)-Malate <=> Oxaloacetate. (S)-Malate + NAD+ <=> Oxaloacetate + NADH + H+ (R00342, EC 1.1.1.37). Catalysed by malate dehydrogenase: mdh (Pla175_17430).

## Reaction sequence 14 (genes listed for only part of it)
1) L-Aspartate <=> 4-Phospho-L-aspartate. Reaction R00480 (lysC), as in step 1 of reaction sequence 3.
2) 4-Phospho-L-aspartate <=> L-Aspartate 4-semialdehyde. Reaction R02291 (asd2), as in step 2 of reaction sequence 3.
3) L-Aspartate 4-semialdehyde <=> L-Homoserine. L-Homoserine + NAD+ <=> L-Aspartate 4-semialdehyde + NADH + H+ (R01773, EC 1.1.1.3). Catalysed by homoserine dehydrogenase: hom (Pla175_41850). Alternatively: L-Homoserine + NADP+ <=> L-Aspartate 4-semialdehyde + NADPH + H+ (R01775, EC 1.1.1.3). Catalysed by homoserine dehydrogenase: hom.
4) L-Homoserine <=> O-Phospho-L-homoserine. Reaction R01771. No gene is listed for this step.
5) O-Phospho-L-homoserine <=> L-Threonine. O-Phospho-L-homoserine + H2O <=> L-Threonine + Orthophosphate (R01466, EC 4.2.3.1). Catalysed by threonine synthase: thrC (Pla175_11370).

## Reaction sequence 15 (genes listed for only part of it)
1) L-Valine <=> 3-Methyl-2-oxobutanoic acid. Reaction R01214 (ilvE), as in step 5 of reaction sequence 1.
2) 3-Methyl-2-oxobutanoic acid <=> 2-Dehydropantoate. 5,10-Methylenetetrahydrofolate + 3-Methyl-2-oxobutanoic acid + H2O <=> Tetrahydrofolate + 2-Dehydropantoate (R01226, EC 2.1.2.11). Catalysed by 3-methyl-2-oxobutanoate hydroxymethyltransferase: panB (Pla175_41290).
3) 2-Dehydropantoate <=> (R)-Pantoate. Reaction R02472. No gene is listed for this step.
4) New starting compound: L-Aspartate <=> beta-Alanine. L-Aspartate <=> beta-Alanine + CO2 (R00489, EC 4.1.1.15). Catalysed by glutamate decarboxylase: gadB (Pla175_20940).
5) (R)-Pantoate + beta-Alanine <=> Pantothenate. ATP + (R)-Pantoate + beta-Alanine <=> AMP + Diphosphate + Pantothenate (R02473, EC 6.3.2.1). Catalysed by pantoate--beta-alanine ligase: panC (Pla175_04510).

The pathway described above: Biosynthesis of secondary metabolites - Pirellulimonas nuda
KEGG pathway pnd01110
Class: Pathway map
